Lactobacillus rhamnosus strain Lr073 (Tjmoutinho/Lactobacillus): Geraniol degradation
Organism: Lacticaseibacillus rhamnosus
3 reactions and 2 genes.
The model file names no subsystems; reactions are grouped by the subsystem or pathway that their identifiers have in BiGG, VMH, KEGG or MetaCyc, so a group may be only a fragment of its pathway.

1. rxn07875, EC 1.2.1.-, 1.2.1.86
   H2O + NAD + Geranial <-> NADH + 2 H+ + Geranic acid  (cytosol)
   Genes: 47715__SBML_DOT[SBML_DOT__peg_._276 or 47715__SBML_DOT[SBML_DOT__peg_._277

2. rxn07876, EC 1.2.1.-
   H2O + NAD + (R)-(+)-Citronellal <-> NADH + 2 H+ + Citronellate  (cytosol)
   Genes: 47715__SBML_DOT[SBML_DOT__peg_._276 or 47715__SBML_DOT[SBML_DOT__peg_._277

3. rxn07885, EC 1.2.1.-
   H2O + NAD + (S)-(-)-Citronellal <-> NADH + 2 H+ + Citronellate  (cytosol)
   Genes: 47715__SBML_DOT[SBML_DOT__peg_._276 or 47715__SBML_DOT[SBML_DOT__peg_._277

Genes: 47715__SBML_DOT[SBML_DOT__peg_._276, 47715__SBML_DOT[SBML_DOT__peg_._277